One subsystem of Model Exported from COBRA Toolbox (h-escoffier/MetabolicMediaLibrary), a genome-scale metabolic model of Homo sapiens: 3 reactions and 1 gene.

- H+ + NADH + 2 Aquacob(III)Alamin → 2 H2O + NAD+ + 2 Cob(Ii)Alamin in the cytoplasm. NADH:Cob (III)Alamine Oxidoreductase (EC 1.16.1.3), no gene assigned. PMID 14633777.
- S-Adenosyl-L-Methionine + Cob(Ii)Alamin → 4 H+ + S-Adenosyl-L-Homocysteine + Methylcobalamin in the cytoplasm. Methionine Synthase (EC 2.1.1.13), no gene assigned. PMID 10377254.
- H+ + ATP + Cob(I)Alamin ⇌ Adenosylcobalamin + Triphosphate in the mitochondrion. Cob(I)Alamin Adenosyltransferase, Mitochondrial (EC 2.5.1.17), encoded by MMAA. PMID 12438653, 14633777, 6313022. JLR (EC 2.5.1.17) IT

Subsystem: Vitamin B12 metabolism